Transport in Candidatus Arthromitus sp. SFB-mouse-Japan
Subsystem of KBase model GCF_000270205.1, a genome-scale metabolic model of Candidatus Arthromitus sp. SFB-mouse-Japan. It holds 46 reactions and 23 genes.
The model file names no subsystems; reactions are grouped by the subsystem or pathway that their identifiers have in BiGG, VMH, KEGG or MetaCyc, so a group may be only a fragment of its pathway.

1. L-methionine R-oxide transport via ABC system (rxn05614_c0)
   H2O [cytosol] + ATP [cytosol] + L-methionine R-oxide [extracellular space] -> ADP [cytosol] + Phosphate [cytosol] + H+ [cytosol] + L-methionine R-oxide [cytosol]
   Genes: SFBM_RS07565

2. Lead (Pb+2) ABC transporter (rxn10344_c0)
   H2O [cytosol] + ATP [cytosol] + Pb [cytosol] -> ADP [cytosol] + Phosphate [cytosol] + H+ [cytosol] + Pb [extracellular space]
   Genes: SFBM_RS01280

3. oligopeptide-transporting ATPase (rxn05542_c0), EC 3.6.3.23, 3.A.1.5.-
   H2O [cytosol] + ATP [cytosol] + L-alanylglycine [extracellular space] -> ADP [cytosol] + Phosphate [cytosol] + H+ [cytosol] + L-alanylglycine [cytosol]
   Genes: SFBM_RS02410 or SFBM_RS02400 or SFBM_RS02405 or (SFBM_RS02415 and SFBM_RS05545 and SFBM_RS02420)

4. Dipeptide transport via ABC system (ala-thr) (rxn05545_c0), EC 3.A.1.5.-
   H2O [cytosol] + ATP [cytosol] + ala-L-Thr-L [extracellular space] -> ADP [cytosol] + Phosphate [cytosol] + H+ [cytosol] + ala-L-Thr-L [cytosol]
   Genes: SFBM_RS02410 or SFBM_RS02400 or SFBM_RS02405 or (SFBM_RS05545 and SFBM_RS02415 and SFBM_RS02420)

5. Dipeptide transport via ABC system (ala-glu) (rxn05541_c0), EC 3.A.1.5.-
   H2O [cytosol] + ATP [cytosol] + ala-L-glu-L [extracellular space] -> ADP [cytosol] + Phosphate [cytosol] + H+ [cytosol] + ala-L-glu-L [cytosol]
   Genes: SFBM_RS02410 or SFBM_RS02400 or SFBM_RS02405 or (SFBM_RS02415 and SFBM_RS05545 and SFBM_RS02420)

6. salicin transport via PEP:Pyr PTS (rxn05647_c0)
   Phosphoenolpyruvate [cytosol] + Salicin [extracellular space] <-> Pyruvate [cytosol] + Salicin-6P [cytosol]
   Genes: SFBM_RS03705 and SFBM_RS06980 and SFBM_RS03655

7. chromate transport out via proton antiport (rxn05526_c0), EC 2.A.51.-.-
   H+ [extracellular space] + chromate [cytosol] <-> H+ [cytosol] + chromate [extracellular space]
   Genes: SFBM_RS00145

8. oligopeptide-transporting ATPase (rxn05539_c0), EC 3.6.3.23, 3.A.1.5.-
   H2O [cytosol] + ATP [cytosol] + Cys-Gly [extracellular space] -> ADP [cytosol] + Phosphate [cytosol] + H+ [cytosol] + Cys-Gly [cytosol]
   Genes: SFBM_RS02410 or SFBM_RS02400 or SFBM_RS02405 or (SFBM_RS05545 and SFBM_RS02415 and SFBM_RS02420)

9. oligopeptide-transporting ATPase (rxn05535_c0), EC 3.6.3.23, 3.A.1.5.-
   H2O [cytosol] + ATP [cytosol] + Gly-Met [extracellular space] -> ADP [cytosol] + Phosphate [cytosol] + H+ [cytosol] + Gly-Met [cytosol]
   Genes: SFBM_RS02410 or SFBM_RS02400 or SFBM_RS02405 or (SFBM_RS02415 and SFBM_RS05545 and SFBM_RS02420)

10. oligopeptide-transporting ATPase (rxn05533_c0), EC 3.6.3.23, 3.A.1.5.-
   H2O [cytosol] + ATP [cytosol] + ala-L-asp-L [extracellular space] -> ADP [cytosol] + Phosphate [cytosol] + H+ [cytosol] + ala-L-asp-L [cytosol]
   Genes: SFBM_RS02410 or SFBM_RS02400 or SFBM_RS02405 or (SFBM_RS02415 and SFBM_RS05545 and SFBM_RS02420)

11. Gly-Phe ABC transporters (rxn12850_c0), EC 3.A.1.5.-
   H2O [cytosol] + ATP [cytosol] + Gly-Phe [extracellular space] -> ADP [cytosol] + Phosphate [cytosol] + H+ [cytosol] + Gly-Phe [cytosol]
   Genes: SFBM_RS02410 or SFBM_RS02400 or SFBM_RS02405 or (SFBM_RS02415 and SFBM_RS05545 and SFBM_RS02420)

12. ferrichrome transport via ABC system (rxn05188_c0)
   H2O [cytosol] + ATP [cytosol] + Ferrichrome [extracellular space] -> ADP [cytosol] + Phosphate [cytosol] + H+ [cytosol] + Ferrichrome [cytosol]
   Genes: SFBM_RS05880

13. Gly-Cys ABC transporters (rxn12848_c0), EC 3.A.1.5.-
   H2O [cytosol] + ATP [cytosol] + Gly-Cys [extracellular space] -> ADP [cytosol] + Phosphate [cytosol] + H+ [cytosol] + Gly-Cys [cytosol]
   Genes: SFBM_RS02410 or SFBM_RS02400 or SFBM_RS02405 or (SFBM_RS05545 and SFBM_RS02415 and SFBM_RS02420)

14. oligopeptide-transporting ATPase (rxn05547_c0), EC 3.6.3.23, 3.A.1.5.-
   H2O [cytosol] + ATP [cytosol] + Gly-Gln [extracellular space] -> ADP [cytosol] + Phosphate [cytosol] + H+ [cytosol] + Gly-Gln [cytosol]
   Genes: SFBM_RS02410 or SFBM_RS02400 or SFBM_RS02405 or (SFBM_RS05545 and SFBM_RS02415 and SFBM_RS02420)

15. allantoin transport in via proton symport (rxn05682_c0)
   H+ [extracellular space] + Allantoin [extracellular space] <-> H+ [cytosol] + Allantoin [cytosol]
   Genes: SFBM_RS06415

16. ATP phosphohydrolase (vitamin B12-importing) (rxn05515_c0), EC 3.6.3.33
   H2O [cytosol] + ATP [cytosol] + Vitamin B12r [extracellular space] -> ADP [cytosol] + Phosphate [cytosol] + H+ [cytosol] + Vitamin B12r [cytosol]
   Genes: SFBM_RS01920 and SFBM_RS01925

17. cytosine transport in via proton symport (rxn05527_c0)
   H+ [extracellular space] + Cytosine [extracellular space] <-> H+ [cytosol] + Cytosine [cytosol]
   Genes: SFBM_RS06415

18. Mg2+-importing ATPase (rxn10571_c0), EC 3.6.3.2, 7.2.2.m
   H2O [cytosol] + ATP [cytosol] + Mg [extracellular space] -> ADP [cytosol] + Phosphate [cytosol] + H+ [cytosol] + Mg [cytosol]

19. Thiamine transporter (rxn09657_c0)
   H+ [extracellular space] + Thiamin [extracellular space] <-> H+ [cytosol] + Thiamin [cytosol]
   Genes: SFBM_RS06415

20. monosaccharide-transporting ATPase (rxn05549_c0), EC 3.6.3.17
   H2O [cytosol] + ATP [cytosol] + Thyminose [extracellular space] -> ADP [cytosol] + Phosphate [cytosol] + H+ [cytosol] + Thyminose [cytosol]
   Genes: SFBM_RS03590 and SFBM_RS03600 and SFBM_RS03585

21. Gly-Try ABC transporters (rxn12851_c0), EC 3.A.1.5.-
   H2O [cytosol] + ATP [cytosol] + Gly-Tyr [extracellular space] -> ADP [cytosol] + Phosphate [cytosol] + H+ [cytosol] + Gly-Tyr [cytosol]
   Genes: SFBM_RS02410 or SFBM_RS02400 or SFBM_RS02405 or (SFBM_RS02415 and SFBM_RS05545 and SFBM_RS02420)

22. Proton sodium antiport (rxn05209_c0)
   H+ [cytosol] + Na+ [extracellular space] <-> H+ [extracellular space] + Na+ [cytosol]
   Genes: SFBM_RS06440 or SFBM_RS06440

23. L-methionine S-oxide transport via ABC system (rxn05613_c0)
   H2O [cytosol] + ATP [cytosol] + L-Methionine S-oxide [extracellular space] -> ADP [cytosol] + Phosphate [cytosol] + H+ [cytosol] + L-Methionine S-oxide [cytosol]
   Genes: SFBM_RS07565

24. oligopeptide-transporting ATPase (rxn05544_c0), EC 3.6.3.23, 3.A.1.5.-
   H2O [cytosol] + ATP [cytosol] + Ala-Leu [extracellular space] -> ADP [cytosol] + Phosphate [cytosol] + H+ [cytosol] + Ala-Leu [cytosol]
   Genes: SFBM_RS02410 or SFBM_RS02400 or SFBM_RS02405 or (SFBM_RS02415 and SFBM_RS05545 and SFBM_RS02420)

25. oligopeptide-transporting ATPase (rxn05537_c0), EC 3.6.3.23
   H2O [cytosol] + ATP [cytosol] + gly-asp-L [extracellular space] -> ADP [cytosol] + Phosphate [cytosol] + H+ [cytosol] + gly-asp-L [cytosol]
   Genes: SFBM_RS02410 or SFBM_RS02400 or SFBM_RS02405 or (SFBM_RS05545 and SFBM_RS02415 and SFBM_RS02420)

26. Hypoxanthine ion-coupled transport (rxn05201_c0)
   H+ [extracellular space] + HYXN [extracellular space] <-> H+ [cytosol] + HYXN [cytosol]
   Genes: SFBM_RS03360

27. Dipeptide transport via ABC system (gly-pro-L) (rxn05538_c0), EC 3.A.1.5.-
   H2O [cytosol] + ATP [cytosol] + gly-pro-L [extracellular space] -> ADP [cytosol] + Phosphate [cytosol] + H+ [cytosol] + gly-pro-L [cytosol]
   Genes: SFBM_RS02410 or SFBM_RS02400 or SFBM_RS02405 or (SFBM_RS02415 and SFBM_RS05545 and SFBM_RS02420)

28. D-ribose transport out via ABC system (rxn05644_c0), EC 3.A.1.2.-
   H2O [cytosol] + ATP [cytosol] + D-Ribose [cytosol] -> ADP [cytosol] + Phosphate [cytosol] + H+ [cytosol] + D-Ribose [extracellular space]
   Genes: SFBM_RS03590 and SFBM_RS03600 and SFBM_RS03585

29. Gly-Leu ABC transporters (rxn12849_c0), EC 3.A.1.5.-
   H2O [cytosol] + ATP [cytosol] + Gly-Leu [extracellular space] -> ADP [cytosol] + Phosphate [cytosol] + H+ [cytosol] + Gly-Leu [cytosol]
   Genes: SFBM_RS02410 or SFBM_RS02400 or SFBM_RS02405 or (SFBM_RS05545 and SFBM_RS02415 and SFBM_RS02420)

30. Biotin ABC transporter (rxn05223_c0)
   H2O [cytosol] + ATP [cytosol] + BIOT [extracellular space] -> ADP [cytosol] + Phosphate [cytosol] + H+ [cytosol] + BIOT [cytosol]
   Genes: SFBM_RS05985

31. O2 transport via diffusion (rxn05468_c0)
   O2 [extracellular space] <-> O2 [cytosol]

32. Vitamin ABC transport (rxn05187_c0)
   H2O [cytosol] + ATP [cytosol] + Vitamin B12 [extracellular space] -> ADP [cytosol] + Phosphate [cytosol] + H+ [cytosol] + Vitamin B12 [cytosol]
   Genes: SFBM_RS01920 and SFBM_RS01925

33. Dipeptide transport via ABC system (gly-glu) (rxn05534_c0)
   H2O [cytosol] + ATP [cytosol] + gly-glu-L [extracellular space] -> ADP [cytosol] + Phosphate [cytosol] + H+ [cytosol] + gly-glu-L [cytosol]
   Genes: SFBM_RS02410 or SFBM_RS02400 or SFBM_RS02405 or (SFBM_RS05545 and SFBM_RS02415 and SFBM_RS02420)

34. oligopeptide-transporting ATPase (rxn05540_c0), EC 3.6.3.23, 3.A.1.5.-
   H2O [cytosol] + ATP [cytosol] + Ala-Gln [extracellular space] -> ADP [cytosol] + Phosphate [cytosol] + H+ [cytosol] + Ala-Gln [cytosol]
   Genes: SFBM_RS02410 or SFBM_RS02400 or SFBM_RS02405 or (SFBM_RS05545 and SFBM_RS02415 and SFBM_RS02420)

35. Uracil permease (rxn05197_c0), EC 2.A.40.-.-
   H+ [extracellular space] + Uracil [extracellular space] <-> H+ [cytosol] + Uracil [cytosol]
   Genes: SFBM_RS06415 or SFBM_RS04070

36. Dipeptide transport via ABC system (met-ala) (rxn05536_c0), EC 3.A.1.5.-
   H2O [cytosol] + ATP [cytosol] + met-L-ala-L [extracellular space] -> ADP [cytosol] + Phosphate [cytosol] + H+ [cytosol] + met-L-ala-L [cytosol]
   Genes: SFBM_RS02410 or SFBM_RS02400 or SFBM_RS02405 or (SFBM_RS05545 and SFBM_RS02415 and SFBM_RS02420)

37. Dipeptide transport via ABC system (gly-asn) (rxn05546_c0), EC 3.A.1.5.-
   H2O [cytosol] + ATP [cytosol] + gly-asn-L [extracellular space] -> ADP [cytosol] + Phosphate [cytosol] + H+ [cytosol] + gly-asn-L [cytosol]
   Genes: SFBM_RS02410 or SFBM_RS02400 or SFBM_RS02405 or (SFBM_RS05545 and SFBM_RS02415 and SFBM_RS02420)

38. oligopeptide-transporting ATPase (rxn05543_c0), EC 3.6.3.23, 3.A.1.5.-
   H2O [cytosol] + ATP [cytosol] + Ala-His [extracellular space] -> ADP [cytosol] + Phosphate [cytosol] + H+ [cytosol] + Ala-His [cytosol]
   Genes: SFBM_RS02410 or SFBM_RS02400 or SFBM_RS02405 or (SFBM_RS05545 and SFBM_RS02415 and SFBM_RS02420)

39. CO2 transporter via diffusion (rxn05467_c0)
   CO2 [extracellular space] <-> CO2 [cytosol]

40. chlorideion transport out via diffusion (rxn10473_c0)
   Cl- [extracellular space] -> Cl- [cytosol]

41. cobalt transport in/out via permease (no H+) (rxn10474_c0)
   Co2+ [extracellular space] -> Co2+ [cytosol]

42. calcium efflux  via ABC system (rxn05513_c0), EC 3.6.3.-, 3.6.3.8, 7.2.2.h
   ADP [cytosol] + Phosphate [cytosol] + Ca2+ [extracellular space] + H+ [cytosol] -> H2O [cytosol] + ATP [cytosol] + Ca2+ [cytosol]

43. sulfate transport in via proton symport (rxn05651_c0), EC 2.A.53.-.-
   Sulfate [extracellular space] + H+ [extracellular space] -> Sulfate [cytosol] + H+ [cytosol]

44. Ammonia transport via diffusion (rxn05466_c0)
   NH3 [extracellular space] -> NH3 [cytosol]

45. Copper transport via ABC system (rxn10481_c0)
   H2O [cytosol] + ATP [cytosol] + Cu2+ [extracellular space] -> ADP [cytosol] + Phosphate [cytosol] + Cu2+ [cytosol] + H+ [cytosol]
   Genes: SFBM_RS01280

46. Copper-transporting ATPase (rxn05528_c0), EC 3.6.3.-, 3.6.3.4, 3.A.3.-.-
   H2O [cytosol] + ATP [cytosol] + Cu2+ [cytosol] -> ADP [cytosol] + Phosphate [cytosol] + Cu2+ [extracellular space] + H+ [cytosol]
   Genes: SFBM_RS01280